# RNA degradation - Rhodococcus sp. NJ-530
KEGG pathway rhon03018
Organism: Rhodococcus sp. NJ-530 (Prokaryotes > Bacteria > Actinomycetota > Rhodococcus)
Projected from a reference pathway through KEGG orthologs, so not all of it need apply to this organism.
Only part of this genome's gene assignments is listed here.
Class: Genetic Information Processing > Folding, sorting and degradation

Genes
EHW12_11710: RNA degradosome polyphosphate kinase [K00937; EC 2.7.4.1]
EHW12_19395: transcription termination factor Rho [K03628]
dnaK (EHW12_06620): molecular chaperone DnaK [K04043]
dnaK (EHW12_28970): molecular chaperone DnaK [K04043]
dnaK (EHW12_33735): molecular chaperone DnaK [K04043]
groL (EHW12_07530): chaperonin GroEL [K04077; EC 5.6.1.7]
groL (EHW12_09560): chaperonin GroEL [K04077; EC 5.6.1.7]
EHW12_18660: Rne/Rng family ribonuclease [K08300; EC 3.1.26.12]
ppk2 (EHW12_07550): polyphosphate kinase [K22468; EC 2.7.4.34]
ppk2 (EHW12_12665): polyphosphate kinase [K22468; EC 2.7.4.34]
ppk2 (EHW12_22775): polyphosphate kinase [K22468; EC 2.7.4.34]
